# Sulfur relay system - Rhizobium sp. SL42
KEGG pathway rhiu04122
Organism: Rhizobium sp. SL42 (Prokaryotes > Bacteria > Alphaproteobacteria > Rhizobium)
Genes are placed on KEGG's reference pathway by orthology. The organism may not use every step.
Only part of this genome's gene assignments is listed here.
Class: Genetic Information Processing > Folding, sorting and degradation

Genes:
  moaB (IM739_07140): molybdopterin adenylyltransferase [K03638; EC 2.7.7.75]
  moaA (IM739_14180): GTP 3',8-cyclase [K03639; EC 4.1.99.22]
